Cardiolipin Biosynthesis CL(i-12:0/16:0/22:0/23:0) (SMP0235243)

Organism: Homo sapiens
Category: Metabolite Pathway / Metabolic

Reactions among these elements:
1. Dihydroxyacetone phosphate + NADH => Glycerol 3-phosphate + NAD; catalysed by Glycerol-3-phosphate dehydrogenase [NAD(+)], cytoplasmic (GPD1)
2. Isododecanoyl-CoA + Glycerol 3-phosphate => Coenzyme A + LysoPA(i-12:0/0:0); catalysed by Glycerol-3-phosphate acyltransferase (GPAM)

Proteins:
Glycerol-3-phosphate dehydrogenase [NAD(+)], cytoplasmic (GPD1, P21695); 1-Acyl-sn-glycerol-3-phosphate acyltransferase epsilon (AGPAT5, Q9NUQ2); Phosphatidate cytidylyltransferase 2 (CDS2, O95674); CDP-diacylglycerol--glycerol-3-phosphate 3-phosphatidyltransferase, mitochondrial (PGS1, Q32NB8); Phosphatidylglycerophosphatase and protein-tyrosine phosphatase 1 (PTPMT1, Q8WUK0); Cardiolipin synthase (CRLS1, Q9UJA2); Glycerol-3-phosphate acyltransferase

Genes in the diagram:
GPAM

Metabolites:
Coenzyme A; Cytidine monophosphate; Cytidine triphosphate; Dihydroxyacetone phosphate; Glycerol 3-phosphate; Hydrogen Ion; Isododecanoyl-CoA; LysoPA(i-12:0/0:0); NAD; NADH; PG(16:0/16:0); Phosphate; Pyrophosphate; Water

Summary:
Cardiolipin (CL) is an important component of the inner mitochondrial membrane where it constitutes about 20% of the total lipid composition. It is essential for the optimal function of numerous enzymes that are involved in mitochondrial energy metabolism (Wikipedia). Cardiolipin biosynthesis occurs mainly in the mitochondria, but there also exists an alternative synthesis route for CDP-diacylglycerol that takes place in the endoplasmic reticulum. This second route may supplement this pathway. All membrane-localized enzymes are coloured dark green in the image. First, dihydroxyacetone phosphate (or glycerone phosphate) from glycolysis is used by the cytosolic enzyme glycerol-3-phosphate dehydrogenase [NAD(+)] to synthesize sn-glycerol 3-phosphate. Second, the mitochondrial outer membrane enzyme glycerol-3-phosphate acyltransferase esterifies an acyl-group to the sn-1 position of sn-glycerol 3-phosphate to form 1-acyl-sn-glycerol 3-phosphate (lysophosphatidic acid or LPA). Third, the enzyme 1-acyl-sn-glycerol-3-phosphate acyltransferase converts LPA into phosphatidic acid (PA or 1,2-diacyl-sn-glycerol 3-phosphate) by esterifying an acyl-group to the sn-2 position of the glycerol backbone. PA is then transferred to the inner mitochondrial membrane to continue cardiolipin synthesis. Fourth, magnesium-dependent phosphatidate cytidylyltransferase catalyzes the conversion of PA into CDP-diacylglycerol. Fifth, CDP-diacylglycerol--glycerol-3-phosphate 3-phosphatidyltransferase synthesizes phosphatidylglycerophosphate (PGP). Sixth, phosphatidylglycerophosphatase and protein-tyrosine phosphatase dephosphorylates PGP to form phosphatidylglycerol (PG). Last, cardiolipin synthase catalyzes the synthesis of cardiolipin by transferring a phosphatidyl group from a second CDP-diacylglycerol to PG. It requires a divalent metal cation cofactor.

References:
PMID 16678169, PMID 21173190, PMID 22409430, PMID 16460752, PMID 24549054, PMID 7772607, PMID 14702039, PMID 17974005